One subsystem of filtered-Reactions.tbl (DriesClose/Validation-PaRMMoSaHN), a genome-scale metabolic model of an organism or community that the file does not name: 41 reactions and 7 genes.

reaction | equation | compartment | EC | gene rule | PMID
2,5-dioxopentanoate:NADP+ 5-oxidoreductase | H2O + NADP + 2,5-Dioxopentanoate <-> 2 H+ + 2-Oxoglutarate + NADPH | cytosol | 1.2.1.3, 1.1.1.70 | BPNJPA_01710 or BPNJPA_01715 or BPNJPA_14555 | -
Ethanol:NAD+ oxidoreductase | NAD + Ethanol <-> H+ + NADH + Acetaldehyde | cytosol | 1.1.1.1 | BPNJPA_00800 or BPNJPA_09015 | -
Acetaldehyde:NAD+ oxidoreductase | H2O + NAD + Acetaldehyde -> 2 H+ + NADH + Acetate | cytosol | 1.2.1.3, 1.1.1.70 | BPNJPA_01710 or BPNJPA_01715 or BPNJPA_14555 | -
aldehyde dehydrogenase, putative / antiquitin, putative | H2O + NADP + Acetaldehyde -> 2 H+ + NADPH + Acetate | cytosol | 1.2.1.3, 1.1.1.70 | BPNJPA_01710 or BPNJPA_01715 or BPNJPA_14555 | -
3-aminopropanal:NAD+ oxidoreductase | 2 H+ + NADH + beta-Alanine <-> H2O + NAD + 3-Aminopropanal | cytosol | 1.2.1.3, 1.1.1.70 | BPNJPA_01710 or BPNJPA_01715 or BPNJPA_14555 | -
Glycerol:NAD+ oxidoreductase | NAD + Glycerol <-> H+ + NADH + D-Glyceraldehyde | cytosol | 1.1.1.1 | BPNJPA_00800 or BPNJPA_09015 or BPNJPA_10250 | -
D-Glyceraldehyde:NAD+ oxidoreductase | H2O + NAD + D-Glyceraldehyde -> 2 H+ + NADH + Glycerate | cytosol | 1.2.1.3, 1.1.1.70 | BPNJPA_01710 or BPNJPA_01715 or BPNJPA_14555 | -
4-Aminobutyraldehyde:NAD+ oxidoreductase | H2O + NADP + 4-Aminobutanal -> 2 H+ + NADPH + GABA | cytosol | 1.2.1.3, 1.1.1.70 | BPNJPA_01710 or BPNJPA_01715 or BPNJPA_14555 | -
Retinol:NAD+ oxidoreductase | NAD + Retinol <-> H+ + NADH + Retinal | cytosol | 1.1.1.1 | BPNJPA_00800 or BPNJPA_09015 | -
Propane-1,3-diol:NAD+ 1-oxidoreductase | H+ + NADH + Propanal <-> NAD + Optal | cytosol | 1.1.1.1 | BPNJPA_00800 or BPNJPA_01710 or BPNJPA_01715 or BPNJPA_07535 or BPNJPA_09015 or BPNJPA_14555 | -
4-aminobutanal:NAD+ 1-oxidoreductase | H2O + NAD + 4-Aminobutanal -> 2 H+ + NADH + GABA | cytosol | 1.2.1.3, 1.1.1.70 | BPNJPA_01710 or BPNJPA_01715 or BPNJPA_14555 | -
Phenylethylalcohol:NAD+ oxidoreductase | NAD + 2-phenylethanol <-> H+ + NADH + alpha-Tolualdehyde | cytosol | 1.1.1.1 | BPNJPA_00800 or BPNJPA_09015 | -
Indole-3-acetaldehyde:NAD+ oxidoreductase | H2O + NAD + Indoleacetaldehyde <-> 2 H+ + NADH + Indoleacetate | cytosol | 1.2.1.3, 1.1.1.70 | BPNJPA_01710 or BPNJPA_01715 or BPNJPA_14555 | -
2-Propyn-1-al:NAD+ oxidoreductase | H2O + NAD + 2-Propyn-1-al <-> 2 H+ + NADH + Propynoate | cytosol | 1.2.1.3, 1.1.1.70 | BPNJPA_01710 or BPNJPA_01715 or BPNJPA_14555 | -
D-Glucuronolactone:NAD+ oxidoreductase | 2 H2O + NAD + Glucurone -> 3 H+ + NADH + D-Glucarate | cytosol | 1.2.1.3, 1.1.1.70 | BPNJPA_01710 or BPNJPA_01715 or BPNJPA_14555 | -
4-Trimethylammoniobutanal:NAD+ 1-oxidoreductase | H2O + NAD + 4-Trimethylammoniobutanal <-> 2 H+ + NADH + gamma-butyrobetaine | cytosol | 1.2.1.3, 1.1.1.70 | BPNJPA_01710 or BPNJPA_01715 or BPNJPA_14555 | -
3,4-Dihydroxyphenylacetaldehyde:NAD+ oxidoreductase | H2O + NAD + Protocatechuatealdehyde <-> 2 H+ + NADH + Homoprotocatechuate | cytosol | 1.2.1.3, 1.1.1.70 | BPNJPA_01710 or BPNJPA_01715 or BPNJPA_14555 | -
(S)-Methylmalonate semialdehyde:NAD+ oxidoreductase | H2O + NAD + 3-Oxo-2-methylpropanoate <-> 2 H+ + NADH + Methylmalonate | cytosol | 1.2.1.3, 1.1.1.70 | BPNJPA_01710 or BPNJPA_01715 or BPNJPA_14555 | -
Imidazole acetaldehyde:NAD+ oxidoreductase | H2O + NAD + Imidazole acetaldehyde <-> 2 H+ + NADH + 4-Imidazoleacetate | cytosol | 1.2.1.3, 1.1.1.70 | BPNJPA_01710 or BPNJPA_01715 or BPNJPA_14555 | -
4-Hydroxyphenylethanol:NAD+ oxidoreductase | NAD + Tyrosol <-> H+ + NADH + 4-Hydroxyphenylacetaldehyde | cytosol | 1.1.1.1 | BPNJPA_00800 or BPNJPA_09015 | -
rxn03282 | NAD + 5beta-Cholestane-3alpha,7alpha,26-triol <-> H+ + NADH + 3alpha,7alpha-Dihydroxy-5beta-cholestan-26-al | cytosol | 1.1.1.1 | BPNJPA_00800 or BPNJPA_09015 | -
3alpha,7alpha-Dihydroxy-5beta-cholestan-26-al:NAD+ oxidoreductase | H2O + NAD + 3alpha,7alpha-Dihydroxy-5beta-cholestan-26-al <-> 2 H+ + NADH + 3alpha,7alpha-Dihydroxy-5beta-cholestanate | cytosol | 1.2.1.3, 1.1.1.70 | BPNJPA_01710 or BPNJPA_01715 or BPNJPA_14555 | -
3,4-Dihydroxyphenylethyleneglycol:NAD+ oxidoreductase | NAD + 3,4-Dihydroxyphenylethyleneglycol <-> H+ + NADH + 3,4-Dihydroxymandelaldehyde | cytosol | 1.1.1.1 | BPNJPA_00800 or BPNJPA_09015 | -
3,4-Dihydroxymandelaldehyde:NAD+ oxidoreductase | H2O + NAD + 3,4-Dihydroxymandelaldehyde <-> 2 H+ + NADH + Dihydroxymandelic acid | cytosol | 1.2.1.3, 1.1.1.70 | BPNJPA_01710 or BPNJPA_01715 or BPNJPA_14555 | -
3-Methoxy-4-hydroxyphenylglycolaldehyde:NAD+ oxidoreductase | H2O + NAD + 3-Methoxy-4-hydroxyphenylglycolaldehyde <-> 2 H+ + NADH + Vanillylmandelic acid | cytosol | 1.2.1.3, 1.1.1.70 | BPNJPA_01710 or BPNJPA_01715 or BPNJPA_14555 | -
5-Hydroxyindoleacetaldehyde:NAD+ oxidoreductase | H2O + NAD + 5-Hydroxyindoleacetaldehyde <-> 2 H+ + NADH + 5-Hydroxyindoleacetate | cytosol | 1.2.1.3, 1.1.1.70 | BPNJPA_01710 or BPNJPA_01715 or BPNJPA_14555 | -
N4-Acetylaminobutanal:NAD+ oxidoreductase | H2O + NAD + N4-Acetylaminobutanal <-> 2 H+ + NADH + 4-Acetamidobutanoate | cytosol | 1.2.1.3, 1.1.1.70 | BPNJPA_01710 or BPNJPA_01715 or BPNJPA_14555 | -
Chloroacetaldehyde:NAD+ oxidoreductase | H2O + NAD + 2-Chloroethanal <-> 2 H+ + NADH + Chloroacetic acid | cytosol | 1.2.1.3, 1.1.1.70 | BPNJPA_01710 or BPNJPA_01715 or BPNJPA_14555 | -
3-Methylbutanol:NAD(P) oxidoreductase | NAD + Isoamyl alcohol <-> H+ + NADH + 3-Methylbutanal | cytosol | 1.1.1.1 | BPNJPA_00800 or BPNJPA_09015 | -
Aldehyde:NAD+ oxidoreductase | H2O + NAD + Perillaldehyde <-> 2 H+ + NADH + Perillic acid | cytosol | 1.2.1.3, 1.1.1.70 | BPNJPA_01710 or BPNJPA_01715 or BPNJPA_14555 | -
1-hydroxymethylnaphthalene:NAD+ oxidoreductase | NAD + 1-Naphthalenemethanol <-> H+ + NADH + 1-Naphthaldehyde | cytosol | 1.1.1.1 | BPNJPA_00800 or BPNJPA_09015 | -
(2-naphthyl)methanol:NAD+ oxidoreductase | NAD + (2-Naphthyl)methanol <-> H+ + NADH + 2-Naphthaldehyde | cytosol | 1.1.1.1 | BPNJPA_00800 or BPNJPA_09015 | -
Trichloroethanol:NAD+ oxidoreductase | H+ + NADH + Chloral hydrate -> H2O + NAD + Trichloroethanol | cytosol | 1.1.1.1 | BPNJPA_00800 or BPNJPA_09015 | -
1-octanal dehydrogenase (NAD+) | H2O + NAD + octanal <-> 2 H+ + NADH + octanoate | cytosol | 1.2.1.3, 1.1.1.70 | BPNJPA_01710 or BPNJPA_01715 or BPNJPA_14555 | -
alcophosphamide:NAD+ oxidoreductase | H+ + NADH + Aldophosphamide <-> NAD + Alcophosphamide | cytosol | 1.1.1.1 | BPNJPA_00800 or BPNJPA_09015 | -
2-phenyl-1,3-propanediol monocarbamate:NAD+ oxidoreductase | NAD + 2-Phenyl-1,3-propanediol monocarbamate <-> H+ + NADH + 3-Carbamoyl-2-phenylpropionaldehyde | cytosol | 1.1.1.1 | BPNJPA_00800 or BPNJPA_09015 | -
4-hydroxy-5-phenyltetrahydro-1,3-oxazin-2-one:NAD+ oxidoreductase | NAD + 4-Hydroxy-5-phenyltetrahydro-1,3-oxazin-2-one <-> H+ + NADH + 5-Phenyl-1,3-oxazinane-2,4-dione | cytosol | 1.1.1.1 | BPNJPA_00800 or BPNJPA_09015 | -
trans-3-Chloro-2-propene-1-ol:NAD+ oxidoreductase | NAD + trans-3-Chloro-2-propene-1-ol <-> H+ + NADH + 3-Chloroallyl aldehyde | cytosol | 1.1.1.1 | BPNJPA_00800 or BPNJPA_09015 | -
cis-3-Chloro-2-propene-1-ol:NAD+ oxidoreductase | NAD + cis-3-Chloro-2-propene-1-ol <-> H+ + NADH + cis-3-Chloroallyl aldehyde | cytosol | 1.1.1.1 | BPNJPA_00800 or BPNJPA_09015 | -
3-Butyn-1-al:NAD+ oxidoreductase | H2O + NAD + 3-Butyn-1-al <-> 2 H+ + NADH + 3-Butynoate | cytosol | 1.2.1.3, 1.1.1.70 | BPNJPA_01710 or BPNJPA_01715 or BPNJPA_14555 | -
ALDEHYDE DEHYDROGENASE | H2O + NAD + 2-Oxopropanal -> Pyruvate + 2 H+ + NADH | cytosol | 1.2.1.3, 1.1.1.70 | BPNJPA_01710 or BPNJPA_01715 or BPNJPA_14555 | -

Subsystem: ethanol degradation II